Purine metabolism in Lactiplantibacillus plantarum
Subsystem of Lactobacillus plantarum strain XJ25 (Tjmoutinho/Lactobacillus), a genome-scale metabolic model of Lactiplantibacillus plantarum. It holds 46 reactions and 39 genes.
The model file names no subsystems; reactions are grouped by the subsystem or pathway that their identifiers have in BiGG, VMH, KEGG or MetaCyc, so a group may be only a fragment of its pathway.

- H2O + ATP → ADP + Phosphate + H+ in the cytosol. ATP phosphohydrolase (protein-secreting) (EC 3.6.1.15, 3.6.1.3, 3.6.1.5), encoded by 1590_._290_._peg_._1626 or 1590_._290_._peg_._436.
- ATP + APS ⇌ ADP + 3-phosphoadenylylsulfate + H+ in the cytosol. ATP:adenylylsulfate 3'-phosphotransferase (EC 2.7.1.25), encoded by 1590_._290_._peg_._721.
- H2O + Guanosine 3',5'-bis(diphosphate) → PPi + GDP in the cytosol. guanosine-3',5'-bis(diphosphate) 3'-diphosphohydrolase (EC 3.1.7.2), encoded by 1590_._290_._peg_._2090.
- ATP + AMP + H+ ⇌ 2 ADP in the cytosol. ATP:AMP phosphotransferase (EC 2.7.4.3), encoded by 1590_._290_._peg_._1502.
- GTP + trdrd → H2O + dGTP + trdox in the cytosol. 2'-Deoxyguanosine 5'-triphosphate:oxydized-thioredoxin 2'-oxidoreductase (EC 1.17.4.2), encoded by 1590_._290_._peg_._1898.
- ATP + dGDP ⇌ ADP + dGTP in the cytosol. ATP:dGDP phosphotransferase (EC 2.7.4.6), encoded by 1590_._290_._peg_._266.
- ATP + Deoxyguanosine ⇌ ADP + H+ + dGMP in the cytosol. ATP:deoxyguanosine 5'-phosphotransferase (EC 2.7.1.113), encoded by ((1590_._290_._peg_._1536 or 1590_._290_._peg_._688) and (1590_._290_._peg_._1536 or 1590_._290_._peg_._688)) or (1590_._290_._peg_._1536 or 1590_._290_._peg_._688).
- ATP + H+ + dGMP ⇌ ADP + dGDP in the cytosol. ATP:(d)GMP phosphotransferase (EC 2.7.4.12, 2.7.4.8), encoded by 1590_._290_._peg_._1125 or 1590_._290_._peg_._1125.
- H2O + Adenosine ⇌ D-Ribose + Adenine in the cytosol. Adenosine ribohydrolase (EC 3.2.2.1, 3.2.2.7, 3.2.2.8), encoded by 1590_._290_._peg_._2791.
- H2O + Xanthosine ⇌ D-Ribose + XAN in the cytosol. Xanthosine ribohydrolase (EC 3.2.2.1, 3.2.2.8), encoded by 1590_._290_._peg_._2791.
- H2O + Inosine ⇌ D-Ribose + HYXN in the cytosol. Inosine ribohydrolase (EC 3.2.2.1, 3.2.2.2, 3.2.2.8), encoded by 1590_._290_._peg_._2791.
- H2O + Guanosine ⇌ D-Ribose + Guanine in the cytosol. Guanosine ribohydrolase (EC 3.2.2.1, 3.2.2.8), encoded by 1590_._290_._peg_._2791.
- PRPP + Guanine → PPi + H+ + GMP in the cytosol. GMP:diphosphate 5-phospho-alpha-D-ribosyltransferase (EC 2.4.2.22, 2.4.2.7, 2.4.2.8), encoded by 1590_._290_._peg_._524.
- NADPH + 2 H+ + GMP → NADP + NH3 + IMP in the cytosol. inosine-5'-phosphate:NADP+ oxidoreductase (aminating) (EC 1.6.6.8, 1.7.1.7), encoded by 1590_._290_._peg_._561.
- GTP + L-Aspartate + IMP → Phosphate + GDP + 2 H+ + Adenylosuccinate in the cytosol. IMP:L-aspartate ligase (GDP-forming) (EC 6.3.4.4), encoded by 1590_._290_._peg_._562.
- Adenylosuccinate ⇌ AMP + Fumarate in the cytosol. N6-(1,2-dicarboxyethyl)AMP AMP-lyase (fumarate-forming) (EC 4.3.2.2), encoded by 1590_._290_._peg_._563 or 1590_._290_._peg_._563.
- SAICAR ⇌ H+ + Fumarate + AICAR in the cytosol. 1-(5'-Phosphoribosyl)-5-amino-4-(N-succinocarboxamide)-imidazole AMP-lyase (EC 4.3.2.2), encoded by 1590_._290_._peg_._563 or 1590_._290_._peg_._563.
- 10-Formyltetrahydrofolate + AICAR ⇌ Tetrahydrofolate + FAICAR in the cytosol. 10-Formyltetrahydrofolate:5'-phosphoribosyl-5-amino-4-imidazolecarboxamide formyltransferase (EC 2.1.2.3), encoded by 1590_._290_._peg_._2885 and 1590_._290_._peg_._2885.
- 10-Formyltetrahydrofolate + GAR ⇌ H+ + Tetrahydrofolate + N-Formyl-GAR in the cytosol. 10-Formyltetrahydrofolate:5'-phosphoribosylglycinamide formyltransferase (EC 2.1.2.2), encoded by 1590_._290_._peg_._2886 or 1590_._290_._peg_._2886.
- H2O + ATP + L-Glutamine + N-Formyl-GAR → ADP + Phosphate + L-Glutamate + H+ + 5'-Phosphoribosylformylglycinamidine in the cytosol. 5'-Phosphoribosylformylglycinamide:L-glutamine amido-ligase (ADP-forming) (EC 6.3.5.3), encoded by 1590_._290_._peg_._2889 and 1590_._290_._peg_._2890 and 1590_._290_._peg_._2891.
- ATP + 5'-Phosphoribosylformylglycinamidine ⇌ ADP + Phosphate + H+ + AIR in the cytosol. 2-(Formamido)-N1-(5-phosphoribosyl)acetamidine cyclo-ligase (ADP-forming) (EC 6.3.3.1), encoded by 1590_._290_._peg_._2887 or 1590_._290_._peg_._2887.
- H2O + IMP ⇌ FAICAR in the cytosol. IMP 1,2-hydrolase (decyclizing) (EC 2.1.2.3, 3.5.4.10), encoded by 1590_._290_._peg_._2885 and 1590_._290_._peg_._2885.
- H2O + NAD + IMP ⇌ NADH + H+ + XMP in the cytosol. IMP:NAD+ oxidoreductase (EC 1.1.1.205), encoded by 1590_._290_._peg_._627.
- ATP + H+ + GMP ⇌ ADP + GDP in the cytosol. ATP:GMP phosphotransferase (EC 2.7.4.8), encoded by 1590_._290_._peg_._1125 or 1590_._290_._peg_._1125.
- PRPP + HYXN → PPi + H+ + IMP in the cytosol. IMP:diphosphate phospho-D-ribosyltransferase (EC 2.4.2.8), encoded by 1590_._290_._peg_._524.
- PRPP + XAN → PPi + H+ + XMP in the cytosol. XMP:pyrophosphate phosphoribosyltransferase (EC 2.4.2.22, 2.4.2.8), encoded by 1590_._290_._peg_._524 or 1590_._290_._peg_._3084.
- H2O + H+ + Adenine → NH3 + HYXN in the cytosol. Adenine aminohydrolase (EC 3.5.4.2), encoded by 1590_._290_._peg_._2771.
- PRPP + Adenine → PPi + AMP + H+ in the cytosol. AMP:diphosphate phospho-D-ribosyltransferase (EC 2.4.2.7, 2.4.2.8), encoded by 1590_._290_._peg_._2217 or 1590_._290_._peg_._945.
- H2O + L-Glutamine + PRPP → PPi + L-Glutamate + H+ + 5-Phosphoribosylamine in the cytosol. 5-phosphoribosylamine:diphosphate phospho-alpha-D-ribosyltransferase (glutamate-amidating) (EC 2.4.2.14), encoded by 1590_._290_._peg_._2888 or 1590_._290_._peg_._1164.
- ATP + Glycine + 5-Phosphoribosylamine → ADP + Phosphate + H+ + GAR in the cytosol. 5-Phospho-D-ribosylamine:glycine ligase (ADP-forming) (EC 6.3.4.13), encoded by 1590_._290_._peg_._2884.
- ATP + GDP ⇌ ADP + GTP in the cytosol. ATP:GDP phosphotransferase (EC 2.7.4.6), encoded by 1590_._290_._peg_._266.
- ATP + L-Aspartate + 5'-Phosphoribosyl-4-carboxy-5-aminoimidazole → ADP + Phosphate + H+ + SAICAR in the cytosol. 1-(5-Phosphoribosyl)-5-amino-4-carboxyimidazole:L-aspartate ligase (ADP-forming) (EC 6.3.2.6), encoded by 1590_._290_._peg_._2892 or 1590_._290_._peg_._2887.
- ATP + IDP ⇌ ADP + ITP in the cytosol. ATP:IDP phosphotransferase (EC 2.7.4.6), encoded by 1590_._290_._peg_._266.
- H2O + ADPribose → AMP + 2 H+ + ribose-5-phosphate in the cytosol. ADPribose ribophosphohydrolase (EC 3.6.1.-, 3.6.1.13, 3.6.1.21), encoded by 1590_._290_._peg_._2296.
- ATP + Deoxyadenosine ⇌ ADP + H+ + dAMP in the cytosol. ATP:deoxyadenosine 5'-phosphotransferase (EC 2.7.1.76), encoded by (1590_._290_._peg_._1536 or 1590_._290_._peg_._688) and (1590_._290_._peg_._1536 or 1590_._290_._peg_._688).
- ATP + H+ + dAMP ⇌ ADP + dADP in the cytosol. ATP:dAMP phosphotransferase (EC 2.7.4.11, 2.7.4.3), encoded by 1590_._290_._peg_._1502.
- ATP + dADP ⇌ ADP + dATP in the cytosol. ATP:dADP phosphotransferase (EC 2.7.4.6), encoded by 1590_._290_._peg_._266.
- ADP + trdrd → H2O + dADP + trdox in the cytosol. 2'-Deoxyadenosine 5'-diphosphate:oxidized-thioredoxin 2'-oxidoreductase (EC 1.17.4.1), encoded by 1590_._290_._peg_._2849 and 1590_._290_._peg_._928 and 1590_._290_._peg_._929.
- ATP + GTP ⇌ AMP + 2 H+ + Guanosine 5'-triphosphate,3'-diphosphate in the cytosol. ATP:GTP 3'-diphosphotransferase (EC 2.7.6.5), encoded by 1590_._290_._peg_._2090 or (1590_._290_._peg_._2334 or 1590_._290_._peg_._309).
- H2O + 2',3'-Cyclic AMP → H+ + 3'-AMP in the cytosol. 2',3'-Cyclic AMP 3'-nucleotidohydrolase (EC 3.1.4.16), encoded by 1590_._290_._peg_._2732.
- H2O + 2',3'-Cyclic GMP → H+ + Gp in the cytosol. 2',3'-Cyclic GMP 3'-nucleotidohydrolase (EC 3.1.4.16), encoded by 1590_._290_._peg_._2732.
- ATP + Adenosine ⇌ ADP + AMP + H+ in the cytosol. ATP:adenosine 5'-phosphotransferase (EC 2.7.1.20, 2.7.1.74), encoded by 1590_._290_._peg_._1036.
- GDP + trdrd → H2O + dGDP + trdox in the cytosol. 2'-Deoxyguanosine 5'-diphosphate:oxidized-thioredoxin 2'-oxidoreductase (EC 1.17.4.1), encoded by 1590_._290_._peg_._2849 and 1590_._290_._peg_._928 and 1590_._290_._peg_._929.
- H2O + 5-Hydroxyisourate → H+ + 5-Hydroxy-2-oxo-4-ureido-2,5-dihydro-1H-imidazole-5-carboxylate in the cytosol. 5-Hydroxyisourate amidohydrolase (EC 3.5.2.17), encoded by 1590_._290_._peg_._2872.
- 5-Hydroxy-2-oxo-4-ureido-2,5-dihydro-1H-imidazole-5-carboxylate → CO2 + (R)-Allantoin in the cytosol. rxn04457, no gene assigned.
- ATP + trdrd → H2O + dATP + trdox in the cytosol. 2'-Deoxyadenosine 5'-triphosphate:oxydized-thioredoxin 2'-oxidoreductase (EC 1.17.4.2), encoded by 1590_._290_._peg_._1898.